AGORA2 Bacillus cereus Rock1 15: Terpenoid backbone biosynthesis
Organism: Bacillus cereus Rock1 15
18 reactions and 21 genes.

reaction | equation | compartment | EC | gene rule | PMID
1-deoxy-D-xylulose 5-phosphate synthase | Glyceraldehyde 3-phosphate + H+ + Pyruvate => CO2 + 1-deoxy-D-xylulose 5-phosphate | cytosol | 4.1.3.37 | 526982.3.5374.peg | -
1-deoxy-D-xylulose reductoisomerase, reversible | 1-deoxy-D-xylulose 5-phosphate + H+ + NADPH <=> 2-C-methyl-D-erythritol 4-phosphate + NADP+ | cytosol | 1.1.1.267 | (BCERE0018_RS15460 or BCERE0018_RS18095) or (WP_000241815.1 or WP_000790373.1) | -
2-C-methyl-D-erythritol 4-phosphate cytidylyltransferase | 2-C-methyl-D-erythritol 4-phosphate + CTP + H+ => 4-(cytidine 5-diphospho)-2-C-methyl-D-erythritol + Diphosphate | cytosol | 2.7.7.60 | WP_000288284.1 or BCERE0018_RS00685 | -
4-(cytidine 5-diphospho)-2-C-methyl-D-erythritol kinase | 4-(cytidine 5-diphospho)-2-C-methyl-D-erythritol + ATP => 2-phospho-4-(cytidine 5-diphospho)-2-C-methyl-D-erythritol + ADP + H+ | cytosol | 2.7.1.148 | BCERE0018_RS00265 | -
2-C-methyl-D-erythritol 2,4-cyclodiphosphate synthase | 2-phospho-4-(cytidine 5-diphospho)-2-C-methyl-D-erythritol => 2-C-methyl-D-erythritol 2,4-cyclodiphosphate + CMP | cytosol | 4.6.1.12 | BCERE0018_RS00680 or WP_000488386.1 | -
2C-methyl-D-erythritol 2,4 cyclodiphosphate dehydratase | 2-C-methyl-D-erythritol 2,4-cyclodiphosphate + NADH => 1-hydroxy-2-methyl-2-(E)-butenyl 4-diphosphate + H2O + NAD+ | cytosol | 1.17.7.1 | BCERE0018_RS20445 | -
1-hydroxy-2-methyl-2-(E)-butenyl 4-diphosphate reductase (dmpp) | 1-hydroxy-2-methyl-2-(E)-butenyl 4-diphosphate + H+ + NADH => Dimethylallyl diphosphate + H2O + NAD+ | cytosol | 1.17.1.2 | WP_000706662.1 or BCERE0018_RS20490 | -
4-hydroxy-3-methylbut-2-enyl diphosphate reductase (NADP), reversible | 1-hydroxy-2-methyl-2-(E)-butenyl 4-diphosphate + H+ + NADPH <=> Dimethylallyl diphosphate + H2O + NADP+ | cytosol | 1.17.1.2 | WP_000706662.1 or BCERE0018_RS20490 | -
dimethylallyl-diphosphate:leachianone-G 2-dimethylallyltransferase | Dimethylallyl diphosphate + Leachianone G <=> Diphosphate + Sophoraflavanone G | cytosol | - | BCERE0018_RS17565 | -
dimethylallyl-diphosphate:naringenin 8-dimethylallyltransferase | Dimethylallyl diphosphate + Naringenin <=> Flavaprenin + Diphosphate | cytosol | - | WP_000526090.1 or BCERE0018_RS14670 or BCERE0018_RS23325 | -
1-hydroxy-2-methyl-2-(E)-butenyl 4-diphosphate reductase (ipdp) | 1-hydroxy-2-methyl-2-(E)-butenyl 4-diphosphate + H+ + NADH => H2O + Isopentenyl diphosphate + NAD+ | cytosol | 1.17.1.2 | BCERE0018_RS20490 or WP_000706662.1 | -
geranylgeranyltranstransferase | 2-trans,6-trans,10-trans-geranylgeranyl diphosphate(3-) + Isopentenyl diphosphate => all-trans-Pentaprenyl diphosphate + Diphosphate | cytosol | 2.5.1.81 | (BCERE0018_RS07075 or WP_000776077.1) or BCERE0018_RS07065 | -
trans-pentaprenyltranstransferase | Isopentenyl diphosphate + all-trans-Pentaprenyl diphosphate => all-trans-Hexaprenyl diphosphate + Diphosphate | cytosol | 2.5.1.90 | (WP_000776077.1 or BCERE0018_RS07075) or BCERE0018_RS07065 | -
trans-hexaprenyltranstransferase | all-trans-Hexaprenyl diphosphate + Isopentenyl diphosphate => all-trans-Heptaprenyl diphosphate + Diphosphate | cytosol | 2.5.1.30 | (BCERE0018_RS07075 or WP_000776077.1) and BCERE0018_RS07065 | -
all-trans-Heptaprenyltransferase | all-trans-Heptaprenyl diphosphate + Isopentenyl diphosphate => all-trans-Octaprenyl diphosphate + Diphosphate | cytosol | 2.5.1.90 | - | -
prenyl transferase | Farnesyl diphosphate + 4 Isopentenyl diphosphate => all-trans-Heptaprenyl diphosphate + 4 Diphosphate | cytosol | 2.5.1.30 | - | -
isopentenyl-diphosphateNAD(P)+ oxidoreductase | 1-hydroxy-2-methyl-2-(E)-butenyl 4-diphosphate + H+ + NADPH => H2O + Isopentenyl diphosphate + NADP+ | cytosol | 1.17.1.2 | WP_000706662.1 or BCERE0018_RS20490 | -
S-prenyl-L-cysteine:oxygen oxidoreductase | H2O + O2 + Prenyl-L-cysteine => L-cysteine + Hydrogen peroxide + Prenal | cytosol | - | WP_001291883.1 | -